# Cardiolipin Biosynthesis CL(10:0/a-15:0/i-16:0/i-17:0) (SMP0179812, PW181504)

Organism: Homo sapiens
Category: Metabolic

## Summary
Cardiolipin (CL) is an important component of the inner mitochondrial membrane where it constitutes about 20% of the total lipid composition. It is essential for the optimal function of numerous enzymes that are involved in mitochondrial energy metabolism (Wikipedia). Cardiolipin biosynthesis occurs mainly in the mitochondria, but there also exists an alternative synthesis route for CDP-diacylglycerol that takes place in the endoplasmic reticulum. This second route may supplement this pathway. All membrane-localized enzymes are coloured dark green in the image. First, dihydroxyacetone phosphate (or glycerone phosphate) from glycolysis is used by the cytosolic enzyme glycerol-3-phosphate dehydrogenase [NAD(+)] to synthesize sn-glycerol 3-phosphate. Second, the mitochondrial outer membrane enzyme glycerol-3-phosphate acyltransferase esterifies an acyl-group to the sn-1 position of sn-glycerol 3-phosphate to form 1-acyl-sn-glycerol 3-phosphate (lysophosphatidic acid or LPA). Third, the enzyme 1-acyl-sn-glycerol-3-phosphate acyltransferase converts LPA into phosphatidic acid (PA or 1,2-diacyl-sn-glycerol 3-phosphate) by esterifying an acyl-group to the sn-2 position of the glycerol backbone. PA is then transferred to the inner mitochondrial membrane to continue cardiolipin synthesis. Fourth, magnesium-dependent phosphatidate cytidylyltransferase catalyzes the conversion of PA into CDP-diacylglycerol. Fifth, CDP-diacylglycerol--glycerol-3-phosphate 3-phosphatidyltransferase synthesizes phosphatidylglycerophosphate (PGP). Sixth, phosphatidylglycerophosphatase and protein-tyrosine phosphatase dephosphorylates PGP to form phosphatidylglycerol (PG). Last, cardiolipin synthase catalyzes the synthesis of cardiolipin by transferring a phosphatidyl group from a second CDP-diacylglycerol to PG. It requires a divalent metal cation cofactor.

## Reactions among these elements
1. Dihydroxyacetone phosphate + NADH => Glycerol 3-phosphate + NAD; enzyme: Glycerol-3-phosphate dehydrogenase [NAD(+)], cytoplasmic (GPD1)
2. Decanoyl-CoA + Glycerol 3-phosphate => Coenzyme A + LysoPA(10:0/0:0); enzyme: Glycerol-3-phosphate acyltransferase (GPAM), glycerol-3-phosphate acyltransferase
3. LysoPA(10:0/0:0) + Anteisopentadecanoyl-CoA => Coenzyme A + PA(10:0/a-15:0); enzyme: 1-Acyl-sn-glycerol-3-phosphate acyltransferase epsilon

## Proteins
Glycerol-3-phosphate dehydrogenase [NAD(+)], cytoplasmic (GPD1, P21695); 1-Acyl-sn-glycerol-3-phosphate acyltransferase epsilon (AGPAT5, Q9NUQ2); Phosphatidate cytidylyltransferase 2 (CDS2, O95674); CDP-diacylglycerol--glycerol-3-phosphate 3-phosphatidyltransferase, mitochondrial (PGS1, Q32NB8); Phosphatidylglycerophosphatase and protein-tyrosine phosphatase 1 (PTPMT1, Q8WUK0); Cardiolipin synthase (CRLS1, Q9UJA2); Glycerol-3-phosphate acyltransferase

## Genes in the diagram
GPAM

## Metabolites
Anteisopentadecanoyl-CoA; CDP-DG(i-16:0/i-17:0); Coenzyme A; Cytidine monophosphate; Cytidine triphosphate; Decanoyl-CoA; Dihydroxyacetone phosphate; Glycerol 3-phosphate; Hydrogen Ion; LysoPA(10:0/0:0); NAD; NADH; PA(10:0/a-15:0); PG(16:0/16:0); Phosphate; Pyrophosphate; Water

## References
PMID 16678169, PMID 21173190, PMID 22409430, PMID 18238778, PMID 16460752, PMID 24549054, PMID 7772607, PMID 14702039, PMID 17974005